Unassigned in Escherichia coli 99 1805
Subsystem of AGORA2 Escherichia coli 99 1805, a genome-scale metabolic model of Escherichia coli 99 1805, version 2.01. It holds 5 reactions and 9 genes.

reaction | equation | compartment | EC | gene rule | PMID
Propanoate:CoA ligase (AMP-forming) irreversible | ATP + proton + Propionate -> Propinol adenylate + Diphosphate | cytosol | - | WP_000078217.1 or BC69_RS24055 | -
Propinol Adenylate:Coa Ligase (AMP-Forming) Ec:6.2.1.17 Ec:6.2.1.1 | Propinol adenylate + Coenzyme A <-> AMP + proton + Propanoyl-CoA | cytosol | 6.2.1.17 | WP_000078217.1 or BC69_RS24055 | -
ATP:(R)-Glycerate 3-Phosphotransferase Ec:2.7.1.31 | ATP + D-glycerate -> 3-Phospho-D-glycerate + ADP + proton | cytosol | 2.7.1.31 | (WP_001301934.1 or WP_000706350.1 or BC69_RS03245) or (BC69_RS15155 or WP_001302086.1 or BC69_RS10170) | -
Isocitrate:NADP+ Oxidoreductase (Decarboxylating) Ec:1.1.1.42 | Isocitrate + Nicotinamide adenine dinucleotide phosphate <-> oxalatosuccinate(3-) + proton + Nicotinamide adenine dinucleotide phosphate - reduced | cytosol | 1.1.1.42 | BC69_RS07470 | -
Oxalosuccinate:NADP+ Oxidoreductase (Decarboxylating) Ec:1.1.1.42 | oxalatosuccinate(3-) + proton -> 2-Oxoglutarate + Carbon dioxide | cytosol | 1.1.1.42 | BC69_RS07470 | -

Genes: BC69_RS07470, WP_000078217.1, BC69_RS24055, WP_001301934.1, WP_000706350.1, BC69_RS03245, BC69_RS15155, WP_001302086.1, BC69_RS10170